One subsystem of Mergem of  translated to metanetx (mergem v1.1.0) (natJimenez/eukaryo_methods), a genome-scale metabolic model of an organism or community that the file does not name: 3 reactions and 6 genes.

1. phosphoglucomutase
   α-D-glucopyranose 1-phosphate ⇌ D-glucopyranose 6-phosphate  (cytosol)
   Genes: gp_EGW__ZERO____ONE____ZERO____TWO____ONE______FOUR____SIX______ONE__ or gp_EGW__ZERO____SEVEN____FOUR____ZERO____NINE______FOUR____SIX______ONE__ or gp_EGW__ZERO____FIVE____THREE____SIX____NINE______FOUR____SIX______ONE__ or gp_EGW__ZERO____NINE____SIX____SIX____TWO______FOUR____SIX______ONE__ or gp_EGV__NINE____FOUR____FIVE____ONE____SIX______FOUR____SIX______ONE__

2. 1,4-alpha-glucan branching enzyme
   a 1,4-α-D-glucan → a (1,6)-α-D-glucosyl-(1,4)-α-glucan  (cytosol)
   Genes: gp_EGW__ONE____ZERO____ZERO____SIX____TWO______FOUR____SIX______ONE__

3. RXN-14372
   α-amylose → amylopectin  (cytosol)
   Genes: gp_EGW__ONE____ZERO____ZERO____SIX____TWO______FOUR____SIX______ONE__

Genes: gp_EGW__ZERO____ONE____ZERO____TWO____ONE______FOUR____SIX______ONE__, gp_EGW__ZERO____SEVEN____FOUR____ZERO____NINE______FOUR____SIX______ONE__, gp_EGW__ZERO____FIVE____THREE____SIX____NINE______FOUR____SIX______ONE__, gp_EGW__ZERO____NINE____SIX____SIX____TWO______FOUR____SIX______ONE__, gp_EGV__NINE____FOUR____FIVE____ONE____SIX______FOUR____SIX______ONE__, gp_EGW__ONE____ZERO____ZERO____SIX____TWO______FOUR____SIX______ONE__

Subsystem: starch biosynthesis